One subsystem of ecModel_batch (SysBioChalmers/EnzymeConstrained_humanModels), a genome-scale metabolic model of Homo sapiens: 88 reactions and 35 genes.

reaction | equation | compartment | EC | gene rule | PMID
(arm) | H2O + SAH → pmet_HMR_3877 | cytosol | - | AHCY or AHCYL2 or AHCYL1 | -
(No1) | pmet_HMR_3877 [cytosol] + 4.1671e-08 prot_P23526 [extracellular] → adenosine [cytosol] + homocysteine [cytosol] | several | - | AHCY | -
(No1) | homocysteine [cytosol] + serine [cytosol] + 8.1699e-06 prot_P35520 [extracellular] → H2O [cytosol] + L-cystathionine [cytosol] | several | - | CBS | -
(No1) | H2O [cytosol] + L-cystathionine [cytosol] + 3.7037e-05 prot_P32929 [extracellular] → 2-oxobutyrate [cytosol] + cysteine [cytosol] + H+ [cytosol] + NH3 [cytosol] | several | - | CTH | -
(arm) | AKG + cysteine → pmet_HMR_3912 | cytosol | - | GOT1 or GOT2 | -
(No1) | 8.6266e-07 prot_P17174 [extracellular] + pmet_HMR_3912 [cytosol] → glutamate [cytosol] + mercaptopyruvate [cytosol] | several | - | GOT1 | -
(arm) | 3-sulfopyruvate + glutamate → pmet_HMR_8066 | cytosol | - | GOT1 or GOT2 | -
(No1) | 8.6266e-07 prot_P17174 [extracellular] + pmet_HMR_8066 [cytosol] → AKG [cytosol] + L-cysteate [cytosol] | several | - | GOT1 | -
(reversible) (arm) | AKG + L-cysteate → pmet_HMR_8066_REV | cytosol | - | GOT1 or GOT2 | -
(reversible) (No1) | 8.6266e-07 prot_P17174 [extracellular] + pmet_HMR_8066_REV [cytosol] → 3-sulfopyruvate [cytosol] + glutamate [cytosol] | several | - | GOT1 | -
(reversible) (No1) | 3-sulfopyruvate [cytosol] + H+ [cytosol] + NADH [cytosol] + 3.5251e-08 prot_P40925 [extracellular] → (S)-3-sulfolactate [cytosol] + NAD+ [cytosol] | several | - | MDH1 | -
(No1) | (S)-3-sulfolactate [cytosol] + NAD+ [cytosol] + 1.8519e-06 prot_P40925 [extracellular] → 3-sulfopyruvate [cytosol] + H+ [cytosol] + NADH [cytosol] | several | - | MDH1 | -
(reversible) (arm) | glutamate + mercaptopyruvate → pmet_HMR_3912_REV | cytosol | - | GOT1 or GOT2 | -
(reversible) (No1) | 8.6266e-07 prot_P17174 [extracellular] + pmet_HMR_3912_REV [cytosol] → AKG [cytosol] + cysteine [cytosol] | several | - | GOT1 | -
(No1) | cysteine [cytosol] + H2O [cytosol] + 3.7037e-05 prot_P32929 [extracellular] → 2 H+ [cytosol] + H2S [cytosol] + NH3 [cytosol] + pyruvate [cytosol] | several | - | CTH | -
(No1) | H+ [cytosol] + H2S [cytosol] + serine [cytosol] + 7.1225e-06 prot_P35520 [extracellular] → cysteine [cytosol] + H2O [cytosol] | several | - | CBS | -
L-Cysteine L-Homocysteine-Lyase (Deaminating) (No1) | cysteine [cytosol] + H2O [cytosol] + 3.7037e-05 prot_P32929 [extracellular] → H+ [cytosol] + H2S [cytosol] + NH4+ [cytosol] + pyruvate [cytosol] | several | - | CTH | -
L-Cysteine L-Homocysteine-Lyase (Deaminating) (reversible) (No1) | H+ [cytosol] + H2S [cytosol] + NH4+ [cytosol] + pyruvate [cytosol] + 3.7037e-05 prot_P32929 [extracellular] → cysteine [cytosol] + H2O [cytosol] | several | - | CTH | -
(reversible) (arm) | 2 cysteine + NADP+ → pmet_HMR_3995_REV | cytosol | - | ATG9B or TXNRD2 or TXNRD3 or TXNRD1 | -
(reversible) (No1) | 5.9647e-06 prot_Q674R7 [extracellular] + pmet_HMR_3995_REV [cytosol] → cystine [cytosol] + H+ [cytosol] + NADPH [cytosol] | several | - | ATG9B | -
(arm) | cystine + H+ + NADPH → pmet_HMR_3995 | cytosol | - | ATG9B or TXNRD2 or TXNRD3 or TXNRD1 | -
(No1) | pmet_HMR_3995 [cytosol] + 8.3417e-06 prot_Q674R7 [extracellular] → 2 cysteine [cytosol] + NADP+ [cytosol] | several | - | ATG9B | -
(No2) | 8.3417e-06 prot_Q9NNW7 [extracellular] + pmet_HMR_3995 [cytosol] → 2 cysteine [cytosol] + NADP+ [cytosol] | several | - | TXNRD2 | -
(No3) | 8.3417e-06 prot_Q86VQ6 [extracellular] + pmet_HMR_3995 [cytosol] → 2 cysteine [cytosol] + NADP+ [cytosol] | several | - | TXNRD3 | -
(No4) | 8.3417e-06 prot_Q16881 [extracellular] + pmet_HMR_3995 [cytosol] → 2 cysteine [cytosol] + NADP+ [cytosol] | several | - | TXNRD1 | -
(reversible) (No2) | 5.9647e-06 prot_Q9NNW7 [extracellular] + pmet_HMR_3995_REV [cytosol] → cystine [cytosol] + H+ [cytosol] + NADPH [cytosol] | several | - | TXNRD2 | -
(reversible) (No3) | 5.9647e-06 prot_Q86VQ6 [extracellular] + pmet_HMR_3995_REV [cytosol] → cystine [cytosol] + H+ [cytosol] + NADPH [cytosol] | several | - | TXNRD3 | -
(reversible) (No4) | 5.9647e-06 prot_Q16881 [extracellular] + pmet_HMR_3995_REV [cytosol] → cystine [cytosol] + H+ [cytosol] + NADPH [cytosol] | several | - | TXNRD1 | -
(reversible) (No2) | 1.1871e-06 prot_P00505 [extracellular] + pmet_HMR_3912_REV [cytosol] → AKG [cytosol] + cysteine [cytosol] | several | - | GOT2 | -
(reversible) (No2) | 6.3131e-07 prot_P00505 [extracellular] + pmet_HMR_8066_REV [cytosol] → 3-sulfopyruvate [cytosol] + glutamate [cytosol] | several | - | GOT2 | -
(No2) | 6.3131e-07 prot_P00505 [extracellular] + pmet_HMR_8066 [cytosol] → AKG [cytosol] + L-cysteate [cytosol] | several | - | GOT2 | -
(arm) | H+ + mercaptopyruvate + sulfite → pmet_HMR_3928 | cytosol | - | MPST or TST | -
(No1) | pmet_HMR_3928 [cytosol] + 1.213e-06 prot_P25325 [extracellular] → H2S2O3 [cytosol] + pyruvate [cytosol] | several | - | MPST | -
(No2) | pmet_HMR_3928 [cytosol] + 5.171e-05 prot_Q16762 [extracellular] → H2S2O3 [cytosol] + pyruvate [cytosol] | several | - | TST | -
(arm) | mercaptopyruvate + sulfite → pmet_HMR_6515 | cytosol | - | MPST or TST | -
(No1) | 1.213e-06 prot_P25325 [extracellular] + pmet_HMR_6515 [cytosol] → pyruvate [cytosol] + thiosulfate [cytosol] | several | - | MPST | -
(No2) | 5.171e-05 prot_Q16762 [extracellular] + pmet_HMR_6515 [cytosol] → pyruvate [cytosol] + thiosulfate [cytosol] | several | - | TST | -
(arm) | hydrogen-cyanide + mercaptopyruvate → pmet_HMR_6518 | cytosol | - | MPST or TST | -
(No1) | 1.213e-06 prot_P25325 [extracellular] + pmet_HMR_6518 [cytosol] → H+ [cytosol] + pyruvate [cytosol] + thiocyanate [cytosol] | several | - | MPST | -
(No2) | 5.171e-05 prot_Q16762 [extracellular] + pmet_HMR_6518 [cytosol] → H+ [cytosol] + pyruvate [cytosol] + thiocyanate [cytosol] | several | - | TST | -
(reversible) (arm) | H+ + mercaptopyruvate + NADH → pmet_HMR_6519_REV | cytosol | - | LDHB or UEVLD | -
(reversible) (No1) | 1.0415e-06 prot_P07195 [extracellular] + pmet_HMR_6519_REV [cytosol] → 3-mercaptolactate [cytosol] + NAD+ [cytosol] | several | - | LDHB | -
(arm) | 3-mercaptolactate + NAD+ → pmet_HMR_6519 | cytosol | - | LDHB or UEVLD | -
(No1) | 4.6296e-06 prot_P07195 [extracellular] + pmet_HMR_6519 [cytosol] → H+ [cytosol] + mercaptopyruvate [cytosol] + NADH [cytosol] | several | - | LDHB | -
(No2) | 4.6296e-06 prot_Q8IX04 [extracellular] + pmet_HMR_6519 [cytosol] → H+ [cytosol] + mercaptopyruvate [cytosol] + NADH [cytosol] | several | - | UEVLD | -
(reversible) (No2) | 1.0415e-06 prot_Q8IX04 [extracellular] + pmet_HMR_6519_REV [cytosol] → 3-mercaptolactate [cytosol] + NAD+ [cytosol] | several | - | UEVLD | -
(No2) | 6.3131e-07 prot_P00505 [extracellular] + pmet_HMR_3912 [cytosol] → glutamate [cytosol] + mercaptopyruvate [cytosol] | several | - | GOT2 | -
(No1) | 5-methyl-THF [cytosol] + homocysteine [cytosol] + 4.1173e-05 prot_Q99707 [extracellular] → H+ [cytosol] + methionine [cytosol] + THF [cytosol] | several | - | MTR | -
(arm) | ATP + H2O + methionine → pmet_HMR_3875 | cytosol | - | MAT2B or MAT2A | -
(No1) | pmet_HMR_3875 [cytosol] + 3.1458 prot_Q9NZL9 [extracellular] → Pi [cytosol] + PPi [cytosol] + SAM [cytosol] | several | - | MAT2B | -
(No2) | pmet_HMR_3875 [cytosol] + 3.1458 prot_P31153 [extracellular] → Pi [cytosol] + PPi [cytosol] + SAM [cytosol] | several | - | MAT2A | -
(No1) | H2O [cytosol] + methionine [cytosol] + O2 [cytosol] + 1.0684e-05 prot_Q96RQ9 [extracellular] → 4-methylthio-2-oxobutanoic acid [cytosol] + H+ [cytosol] + H2O2 [cytosol] + NH3 [cytosol] | several | - | IL4I1 | -
(reversible) (No1) | acetate [cytosol] + methionine [cytosol] + 1.5694e-06 prot_Q03154 [extracellular] → H2O [cytosol] + N-acetylmethionine [cytosol] | several | - | ACY1 | -
(No1) | H2O [cytosol] + N-acetylmethionine [cytosol] + 0.00012077 prot_Q03154 [extracellular] → acetate [cytosol] + methionine [cytosol] | several | - | ACY1 | -
(reversible) (arm) | H+ + homocysteine → pmet_HMR_3920_REV | cytosol | - | PON3 or PON2 | -
(reversible) (No1) | 2.2011e-08 prot_Q15166 [extracellular] + pmet_HMR_3920_REV [cytosol] → H2O [cytosol] + homocysteine-thiolactone [cytosol] | several | - | PON3 | -
(arm) | H2O + homocysteine-thiolactone → pmet_HMR_3920 | cytosol | - | PON3 or PON2 | -
(No1) | pmet_HMR_3920 [cytosol] + 2.2011e-08 prot_Q15166 [extracellular] → H+ [cytosol] + homocysteine [cytosol] | several | - | PON3 | -
(No2) | pmet_HMR_3920 [cytosol] + 5.8137e-08 prot_Q15165 [extracellular] → H+ [cytosol] + homocysteine [cytosol] | several | - | PON2 | -
(reversible) (No2) | 5.8137e-08 prot_Q15165 [extracellular] + pmet_HMR_3920_REV [cytosol] → H2O [cytosol] + homocysteine-thiolactone [cytosol] | several | - | PON2 | -
(No2) | pmet_HMR_3877 [cytosol] + 4.1671e-08 prot_Q96HN2 [extracellular] → adenosine [cytosol] + homocysteine [cytosol] | several | - | AHCYL2 | -
(No3) | pmet_HMR_3877 [cytosol] + 4.1671e-08 prot_O43865 [extracellular] → adenosine [cytosol] + homocysteine [cytosol] | several | - | AHCYL1 | -
(No1) | PAPS [cytosol] + thioredoxin [cytosol] + 0.0022401 prot_P0DMM9 [extracellular] → oxidized thioredoxin [cytosol] + PAP [cytosol] + sulfite [cytosol] | several | - | SULT1A3 | -
(No1) | methylthioribose-1p [cytosol] + 8.3417e-08 prot_Q9BV20 [extracellular] → S-methyl-5-thio-D-ribulose-1-phosphate [cytosol] | several | - | MRI1 | -
(No1) | S-methyl-5-thio-D-ribulose-1-phosphate [cytosol] + 1.6835e-05 prot_Q96GX9 [extracellular] → 2,3-diketo-5-methylthiopentyl-1-phosphate [cytosol] + H2O [cytosol] | several | - | APIP | -
(No1) | 2,3-diketo-5-methylthiopentyl-1-phosphate [cytosol] + H2O [cytosol] + 2.8044e-05 prot_Q9UHY7 [extracellular] → 1,2-dihydroxy-5-(methylthio)pent-1-en-3-one [cytosol] + Pi [cytosol] | several | - | ENOPH1 | -
(No1) | 1,2-dihydroxy-5-(methylthio)pent-1-en-3-one [cytosol] + O2 [cytosol] + 2.354e-05 prot_Q9BV57 [extracellular] → 3-(methylthio)propionic acid [cytosol] + CO [cytosol] + formate [cytosol] + 2 H+ [cytosol] | several | - | ADI1 | -
(No1) | 1,2-dihydroxy-5-(methylthio)pent-1-en-3-one [cytosol] + O2 [cytosol] + 2.354e-05 prot_Q9BV57 [extracellular] → 4-methylthio-2-oxobutanoic acid [cytosol] + formate [cytosol] + 2 H+ [cytosol] | several | - | ADI1 | -
(No1) | dehydroalanine [cytosol] + NADPH [cytosol] + PAPS [cytosol] + 0.0022401 prot_P0DMM9 [extracellular] → L-cysteate [cytosol] + NADP+ [cytosol] + PAP [cytosol] | several | - | SULT1A3 | -
(arm) | DNA + SAM → pmet_HMR_8641 | nucleus | - | (DNMT3B and DNMT1) or TRDMT1 or DNMT3A | -
(No1) | pmet_HMR_8641 [nucleus] + 0.021368 prot_P26358 [extracellular] + 0.021368 prot_Q9UBC3 [extracellular] → DNA-5-methylcytosine [nucleus] + H+ [nucleus] + SAH [nucleus] | several | - | DNMT3B and DNMT1 | -
(No2) | pmet_HMR_8641 [nucleus] + 0.021368 prot_O14717 [extracellular] → DNA-5-methylcytosine [nucleus] + H+ [nucleus] + SAH [nucleus] | several | - | TRDMT1 | -
(No3) | pmet_HMR_8641 [nucleus] + 0.021368 prot_Q9Y6K1 [extracellular] → DNA-5-methylcytosine [nucleus] + H+ [nucleus] + SAH [nucleus] | several | - | DNMT3A | -
(No1) | H2O [mitochondria] + O2 [mitochondria] + sulfite [mitochondria] + 9.8853e-06 prot_P51687 [extracellular] → H2O2 [mitochondria] + sulfate [mitochondria] | several | - | SUOX | -
(No1) | CoA [mitochondria] + H+ [mitochondria] + N-acetylmethionine [mitochondria] + 7.2117e-05 prot_Q8N159 [extracellular] → acetyl-CoA [mitochondria] + methionine [mitochondria] | several | - | NAGS | -
(reversible) (No1) | acetyl-CoA [mitochondria] + methionine [mitochondria] + 7.2117e-05 prot_Q8N159 [extracellular] → CoA [mitochondria] + H+ [mitochondria] + N-acetylmethionine [mitochondria] | several | - | NAGS | -
(reversible) (No1) | acetyl-CoA [mitochondria] + cysteine [mitochondria] + 7.2117e-05 prot_Q8N159 [extracellular] → CoA [mitochondria] + H+ [mitochondria] + N-acetyl-L-cysteine [mitochondria] | several | - | NAGS | -
(No1) | CoA [mitochondria] + H+ [mitochondria] + N-acetyl-L-cysteine [mitochondria] + 7.2117e-05 prot_Q8N159 [extracellular] → acetyl-CoA [mitochondria] + cysteine [mitochondria] | several | - | NAGS | -
(arm) | hydrogen-cyanide + thiosulfate → pmet_HMR_6520 | mitochondria | - | MPST or TST | -
(No1) | 2.4582e-05 prot_P25325 [extracellular] + pmet_HMR_6520 [mitochondria] → H+ [mitochondria] + sulfite [mitochondria] + thiocyanate [mitochondria] | several | - | MPST | -
(reversible) (arm) | H+ + sulfite + thiocyanate → pmet_HMR_6520_REV | mitochondria | - | MPST or TST | -
(reversible) (No1) | 1.213e-06 prot_P25325 [extracellular] + pmet_HMR_6520_REV [mitochondria] → hydrogen-cyanide [mitochondria] + thiosulfate [mitochondria] | several | - | MPST | -
(reversible) (No2) | 5.171e-05 prot_Q16762 [extracellular] + pmet_HMR_6520_REV [mitochondria] → hydrogen-cyanide [mitochondria] + thiosulfate [mitochondria] | several | - | TST | -
(No2) | 2.5961e-05 prot_Q16762 [extracellular] + pmet_HMR_6520 [mitochondria] → H+ [mitochondria] + sulfite [mitochondria] + thiocyanate [mitochondria] | several | - | TST | -
(No1) | 3-sulfopyruvate [mitochondria] + glutamate [mitochondria] + 6.3131e-07 prot_P00505 [extracellular] → AKG [mitochondria] + L-cysteate [mitochondria] | several | - | GOT2 | -
(reversible) (No1) | AKG [mitochondria] + L-cysteate [mitochondria] + 6.3131e-07 prot_P00505 [extracellular] → 3-sulfopyruvate [mitochondria] + glutamate [mitochondria] | several | - | GOT2 | -
(reversible) (No1) | 3-sulfopyruvate [mitochondria] + H+ [mitochondria] + NADH [mitochondria] + 3.5251e-08 prot_P40926 [extracellular] → (S)-3-sulfolactate [mitochondria] + NAD+ [mitochondria] | several | - | MDH2 | -
(No1) | (S)-3-sulfolactate [mitochondria] + NAD+ [mitochondria] + 1.8519e-06 prot_P40926 [extracellular] → 3-sulfopyruvate [mitochondria] + H+ [mitochondria] + NADH [mitochondria] | several | - | MDH2 | -

Genes: MAT2B, MAT2A, AHCY, AHCYL2, AHCYL1, CBS, CTH, GOT1, GOT2, MTR, ACY1, PON3, PON2, MPST, TST, ATG9B, TXNRD2, TXNRD3, TXNRD1, SUOX, SULT1A3, MRI1, APIP, ENOPH1, ADI1, IL4I1, NAGS, LDHB, UEVLD, MDH1, MDH2, DNMT3B, DNMT1, TRDMT1, DNMT3A

Subsystem: Cysteine and methionine metabolism